Published model iRsp1095: Reactions with no subsystem (part 1 of 4)
Organism: an organism that the file does not name
851 reactions.

1. bifunctional proline dehydrogenase/pyrroline-5-carboxylate dehydrogenase (RXN0009)
   H2O + NADP + L-Glutamate5-semialdehyde <-> NADPH + L-Glutamate + 2 H  (cytosol)

2. L-glutamine synthetase (RXN0006)
   ATP + NH3 + L-Glutamate -> ADP + Orthophosphate + L-Glutamine + H  (cytosol)

3. glutamate synthase (NADPH) (RXN0008)
   NADP + 2 L-Glutamate <-> NADPH + 2-Oxoglutarate + L-Glutamine + H  (cytosol)

4. aspartate aminotransferase (RXN0007)
   2-Oxoglutarate + L-Aspartate <-> L-Glutamate + Oxaloacetate  (cytosol)

5. bifunctional proline dehydrogenase/pyrroline-5-carboxylate dehydrogenase (RXN0010)
   2 H2O + NADP + (S)-1-Pyrroline-5-carboxylate <-> NADPH + L-Glutamate + H  (cytosol)

6. aspartate aminotransferase (RXN0012)
   2-Oxoglutarate + L-Phenylalanine <-> L-Glutamate + Phenylpyruvate  (cytosol)

7. aspartate aminotransferase (RXN0013)
   2-Oxoglutarate + L-Tyrosine <-> L-Glutamate + 3-(4-Hydroxyphenyl)pyruvate  (cytosol)

8. aspartate aminotransferase (RXN0014)
   2-Oxoglutarate + L-Cysteine <-> L-Glutamate + Mercaptopyruvate  (cytosol)

9. aspartate aminotransferase (RXN0015)
   2-Oxoglutarate + L-Cysteate <-> L-Glutamate + 3-Sulfopyruvate  (cytosol)

10. aspartate aminotransferase (RXN0016)
   2-Oxoglutarate + H + L-erythro-4-Hydroxyglutamate <-> L-Glutamate + D-4-Hydroxy-2-oxoglutarate  (cytosol)

11. putative asparagine synthase (RXN0018)
   H2O + ATP + L-Aspartate + L-Glutamine <-> Diphosphate + AMP + L-Glutamate + H + L-Asparagine  (cytosol)

12. aminotransferase (RXN0023)
   2-Oxoglutarate + beta-Alanine <-> L-Glutamate + 3-Oxopropanoate  (cytosol)

13. aminotransferase (RXN0024)
   2-Oxoglutarate + 4-Aminobutanoate <-> L-Glutamate + Succinatesemialdehyde  (cytosol)

14. dehydrogenase (RXN0028)
   H2O + NAD + L-Glutamate <-> NADH + NH3 + 2-Oxoglutarate + H  (cytosol)

15. acetylornithine transaminase (RXN0098)
   2-Oxoglutarate + N-Acetylornithine <-> L-Glutamate + N-Acetyl-L-glutamate5-semialdehyde  (cytosol)

16. glucosamine--fructose-6-phosphate aminotransferase (RXN0046)
   L-Glutamine + D-Fructose6-phosphate <-> L-Glutamate + D-Glucosamine6-phosphate  (cytosol)

17. glutamyl-tRNA synthetase (RXN0053)
   ATP + L-Glutamate + tRNA(Glu) -> Diphosphate + AMP + L-Glutamyl-tRNA(Glu)  (cytosol)

18. RXN1284
   NADPH + H + L-Glutamyl-tRNA(Glu) <-> NADP + tRNA(Glu) + (S)-4-Amino-5-oxopentanoate  (cytosol)

19. aminotransferase (RXN0637)
   5-Aminolevulinate <-> (S)-4-Amino-5-oxopentanoate  (cytosol)

20. Biomass (Photo) (RXN1306)
   53.6466 ATP + 0.00214 NAD + 5e-05 NADH + 0.000398 NADPH + 0.000129 NADP + 5.9e-05 CoA + 1e-05 FAD + 5.9e-05 Pyridoxalphosphate + 5.9e-05 S-Adenosyl-L-methionine + 0.000995 AMP + 5e-05 Acetyl-CoA + 0.063116 GTP + 5.9e-05 Glutathione + 0.0612705 CTP + 5.9e-05 Thiamindiphosphate + 0.029528 UTP + 3e-06 Succinyl-CoA + 0.00299 D-Glucose1-phosphate + 0.010573 dATP + 0.03483 Putrescine + 0.044525 Phosphatidylcholine + 5.9e-05 HemeO + 5.9e-05 Riboflavin + 0.0234682 dCTP + 0.0105867 dGTP + 0.100182 Phosphatidylglycerol + 0.08905 Phosphatidylethanolamine + 0.049752 5-Methyltetrahydrofolate + 0.0236595 dTTP + 0.831653 L-Alanyl-tRNA + 0.169501 L-Lysyl-tRNA + 0.55972 L-Leucyl-tRNA + 0.437777 L-Arginyl-tRNA(Arg) + 0.562159 Glycyl-tRNA(Gly) + 0.160965 L-Methionyl-tRNA + 0.278031 L-Seryl-tRNA(Ser) + 0.459726 L-Valyl-tRNA(Val) + 0.329247 L-Prolyl-tRNA(Pro) + 0.122553 L-Tyrosyl-tRNA(Tyr) + 0.339612 L-Aspartyl-tRNA(Asp) + 0.162794 L-Glutamyl-tRNA(Glu) + 0.138406 L-Histidyl-tRNA(His) + 0.318272 L-Threonyl-tRNA(Thr) + 0.0725563 L-Cysteinyl-tRNA(Cys) + 0.295103 L-Isoleucyl-tRNA(Ile) + 0.144503 L-Asparaginyl-tRNA(Asn) + 0.207304 L-Phenylalanyl-tRNA(Phe) + 0.0640202 L-Tryptophanyl-tRNA(Trp) + 5.9e-05 di-trans,poly-cis-Undecaprenyldiphosphate + 0.0274 [GlcNAc-(1->4)-Mur2Ac(oyl-L-Ala-g-D-Glu-A2pm-D-Ala-D-Ala)]n- + 5.9e-05 2-Octaprenylphenol + 0.407291 Glutaminyl-tRNA + 0.00697 Spermidine + 5.9e-05 Biotinyl-5'-AMP + 0.00142908 Spheroidene + 0.00317621 Bacteriochlorophylla + 0.002783 Cardiolipin + 0.00834 LPS + 0.027828 Sulfoquinovosyldiacylglycerol -> 53.6157 H2O + 53.6157 ADP + 53.6157 Orthophosphate + 0.28447 Diphosphate + 53.6157 H + 0.122553 tRNA(Tyr) + 0.831653 tRNA(Ala) + 0.437777 tRNA(Arg) + 0.339612 tRNA(Asp) + 0.0725563 tRNA(Cys) + 0.162794 tRNA(Glu) + 0.562159 tRNA(Gly) + 0.138406 tRNA(His) + 0.295103 tRNA(Ile) + 0.55972 tRNA(Leu) + 0.169501 tRNA(Lys) + 0.160965 tRNA(Met) + 0.207304 tRNA(Phe) + 0.329247 tRNA(Pro) + 0.278031 tRNA(Ser) + 0.318272 tRNA(Thr) + 0.0640202 tRNA(Trp) + 0.459726 tRNA(Val) + 0.144503 tRNA(Asn) + 0.407291 tRNA(Gln)  (cytosol)

21. tyrosyl-tRNA synthetase (RXN0072)
   ATP + L-Tyrosine + tRNA(Tyr) -> Diphosphate + AMP + L-Tyrosyl-tRNA(Tyr)  (cytosol)

22. Biomass (Aero) (RXN1391)
   48.8796 ATP + 0.00214 NAD + 5e-05 NADH + 0.000398 NADPH + 0.000129 NADP + 5.9e-05 CoA + 1e-05 FAD + 5.9e-05 Pyridoxalphosphate + 5.9e-05 S-Adenosyl-L-methionine + 0.000995 AMP + 5e-05 Acetyl-CoA + 0.0934719 GTP + 5.9e-05 Glutathione + 0.0907388 CTP + 5.9e-05 Thiamindiphosphate + 0.0437295 UTP + 3e-06 Succinyl-CoA + 0.00299 D-Glucose1-phosphate + 0.0185403 dATP + 0.03483 Putrescine + 0.038513 Phosphatidylcholine + 5.9e-05 HemeO + 5.9e-05 Riboflavin + 0.0411528 dCTP + 0.0185643 dGTP + 0.086655 Phosphatidylglycerol + 0.077027 Phosphatidylethanolamine + 5.9e-05 Ubiquinone + 0.049752 5-Methyltetrahydrofolate + 0.0414882 dTTP + 0.817579 L-Alanyl-tRNA + 0.166633 L-Lysyl-tRNA + 0.550248 L-Leucyl-tRNA + 0.430368 L-Arginyl-tRNA(Arg) + 0.552645 Glycyl-tRNA(Gly) + 0.158241 L-Methionyl-tRNA + 0.273326 L-Seryl-tRNA(Ser) + 0.451946 L-Valyl-tRNA(Val) + 0.323675 L-Prolyl-tRNA(Pro) + 0.120479 L-Tyrosyl-tRNA(Tyr) + 0.333865 L-Aspartyl-tRNA(Asp) + 0.160039 L-Glutamyl-tRNA(Glu) + 0.136063 L-Histidyl-tRNA(His) + 0.312886 L-Threonyl-tRNA(Thr) + 0.0713284 L-Cysteinyl-tRNA(Cys) + 0.290109 L-Isoleucyl-tRNA(Ile) + 0.142057 L-Asparaginyl-tRNA(Asn) + 0.203795 L-Phenylalanyl-tRNA(Phe) + 0.0629368 L-Tryptophanyl-tRNA(Trp) + 5.9e-05 di-trans,poly-cis-Undecaprenyldiphosphate + 0.0274 [GlcNAc-(1->4)-Mur2Ac(oyl-L-Ala-g-D-Glu-A2pm-D-Ala-D-Ala)]n- + 0.400398 Glutaminyl-tRNA + 0.00697 Spermidine + 5.9e-05 Biotinyl-5'-AMP + 6.76934e-05 Spheroidenone + 0.002407 Cardiolipin + 0.00834 LPS + 0.024071 Sulfoquinovosyldiacylglycerol -> 48.8341 H2O + 48.8341 ADP + 48.8341 Orthophosphate + 0.28447 Diphosphate + 48.8341 H + 0.120479 tRNA(Tyr) + 0.817579 tRNA(Ala) + 0.430368 tRNA(Arg) + 0.333865 tRNA(Asp) + 0.0713284 tRNA(Cys) + 0.160039 tRNA(Glu) + 0.552645 tRNA(Gly) + 0.136063 tRNA(His) + 0.290109 tRNA(Ile) + 0.550248 tRNA(Leu) + 0.166633 tRNA(Lys) + 0.158241 tRNA(Met) + 0.203795 tRNA(Phe) + 0.323675 tRNA(Pro) + 0.273326 tRNA(Ser) + 0.312886 tRNA(Thr) + 0.0629368 tRNA(Trp) + 0.451946 tRNA(Val) + 0.142057 tRNA(Asn) + 0.400398 tRNA(Gln)  (cytosol)

23. alanyl-tRNA synthetase (RXN0056)
   ATP + L-Alanine + tRNA(Ala) -> Diphosphate + AMP + L-Alanyl-tRNA  (cytosol)

24. arginyl-tRNA synthetase (RXN0068)
   ATP + L-Arginine + tRNA(Arg) -> Diphosphate + AMP + L-Arginyl-tRNA(Arg)  (cytosol)

25. aspartyl-tRNA synthetase (RXN0057)
   ATP + L-Aspartate + tRNA(Asp) -> Diphosphate + AMP + L-Aspartyl-tRNA(Asp)  (cytosol)

26. cysteinyl-tRNA synthetase (RXN0061)
   ATP + L-Cysteine + tRNA(Cys) -> Diphosphate + AMP + L-Cysteinyl-tRNA(Cys)  (cytosol)

27. glycyl-tRNA synthetase (RXN0058)
   ATP + Glycine + tRNA(Gly) -> Diphosphate + AMP + Glycyl-tRNA(Gly)  (cytosol)

28. histidyl-tRNA synthetase (RXN0070)
   ATP + L-Histidine + tRNA(His) -> Diphosphate + AMP + L-Histidyl-tRNA(His)  (cytosol)

29. isoleucyl-tRNA synthetase (RXN0066)
   ATP + L-Isoleucine + tRNA(Ile) -> Diphosphate + AMP + L-Isoleucyl-tRNA(Ile)  (cytosol)

30. leucyl-tRNA synthetase (RXN0065)
   ATP + L-Leucine + tRNA(Leu) -> Diphosphate + AMP + L-Leucyl-tRNA  (cytosol)

31. lysyl-tRNA synthetase (RXN0067)
   ATP + L-Lysine + tRNA(Lys) -> Diphosphate + AMP + L-Lysyl-tRNA  (cytosol)

32. methionyl-tRNA synthetase (RXN0062)
   ATP + L-Methionine + tRNA(Met) -> Diphosphate + AMP + L-Methionyl-tRNA  (cytosol)

33. methionyl-tRNA formyltransferase (RXN0063)
   10-Formyltetrahydrofolate + L-Methionyl-tRNA -> H + Tetrahydrofolate + N-Formylmethionyl-tRNA  (cytosol)

34. methionine synthase I (RXN0155)
   L-Homocysteine + 5-Methyltetrahydrofolate <-> L-Methionine + H + Tetrahydrofolate  (cytosol)

35. biotin synthase (RXN0106)
   2 S-Adenosyl-L-methionine + 2 H + Sulfur + Dethiobiotin <-> 2 L-Methionine + Biotin + 2 5'-Deoxyadenosine  (cytosol)

36. S-adenosylmethionine synthetase (RXN0149)
   H2O + ATP + L-Methionine -> Orthophosphate + Diphosphate + S-Adenosyl-L-methionine + H  (cytosol)

37. hydroxyneurosporene-O-methyltransferase (RXN0132)
   S-Adenosyl-L-methionine + Demethylspheroidene <-> S-Adenosyl-L-homocysteine + Spheroidene  (cytosol)

38. hydroxyneurosporene-O-methyltransferase (RXN0133)
   S-Adenosyl-L-methionine + Hydroxyneurosporene <-> S-Adenosyl-L-homocysteine + 3,4-Dihydrospheroidene  (cytosol)

39. hydroxyneurosporene-O-methyltransferase (RXN0134)
   S-Adenosyl-L-methionine + 3',4'-Dihydrorhodovibrin <-> S-Adenosyl-L-homocysteine + 3,4,3',4'-Tetrahydrospirilloxanthin  (cytosol)

40. hydroxyneurosporene-O-methyltransferase (RXN0135)
   S-Adenosyl-L-methionine + Hydroxyspirilloxanthin <-> S-Adenosyl-L-homocysteine + Spirilloxanthin  (cytosol)

41. hydroxyneurosporene-O-methyltransferase (RXN0136)
   S-Adenosyl-L-methionine + 3,4-Dehydrorhodopin <-> S-Adenosyl-L-homocysteine + Anhydrorhodovibrin  (cytosol)

42. hydroxyneurosporene-O-methyltransferase (RXN0137)
   S-Adenosyl-L-methionine + Rhodopin <-> S-Adenosyl-L-homocysteine + 3,4-Dihydroanhydrorhodovibrin  (cytosol)

43. S-adenosyl-L-homocysteine hydrolase (RXN0150)
   H2O + S-Adenosyl-L-homocysteine <-> L-Homocysteine + Adenosine  (cytosol)

44. cystathionine gamma-synthase (RXN0163)
   Hydrogensulfide + O-Succinyl-L-homoserine <-> Succinate + H + L-Homocysteine  (cytosol)

45. succinate semialdehyde dehydrogenase (RXN0003)
   H2O + NAD + Succinatesemialdehyde <-> NADH + Succinate + 2 H  (cytosol)

46. succinate dehydrogenase (RXN0145)
   Succinate + Ubiquinone <-> Fumarate + Ubiquinol  (cytosol)

47. argininosuccinate lyase (RXN0092)
   N-(L-Arginino)succinate <-> L-Arginine + Fumarate  (cytosol)

48. arginase (RXN0075)
   H2O + L-Arginine <-> L-Ornithine + Urea  (cytosol)

49. ornithine cyclodeaminase (RXN0074)
   L-Ornithine <-> NH3 + L-Proline  (cytosol)

50. prolyl-tRNA synthetase (RXN0069)
   ATP + L-Proline + tRNA(Pro) -> Diphosphate + AMP + L-Prolyl-tRNA(Pro)  (cytosol)

51. pyrroline-5-carboxylate reductase (RXN0086)
   NAD + L-Proline <-> NADH + 2 H + (S)-1-Pyrroline-5-carboxylate  (cytosol)

52. putative proline racemase (RXN0090)
   L-Proline <-> D-Proline  (cytosol)

53. putative ornithine decarboxylase (RXN0080)
   L-Ornithine + H -> CO2 + Putrescine  (cytosol)

54. agmatinase (RXN0079)
   H2O + Agmatine <-> Urea + Putrescine  (cytosol)

55. urease (RXN0076)
   H2O + 2 H + Urea -> CO2 + 2 NH3  (cytosol)

56. L-glutamine synthetase (RXN1098)
   ATP + L-Glutamate + Putrescine <-> ADP + Orthophosphate + H + gamma-L-Glutamylputrescine  (cytosol)

57. hypothetical protein/gamma-glutamylputrescine oxidase (RXN0083)
   H2O + Oxygen + gamma-L-Glutamylputrescine -> NH3 + H2O2 + gamma-Glutamyl-gamma-aminobutyraldehyde  (cytosol)

58. gamma-glutamyl-gamma-aminobutyraldehyde dehydrogenase (RXN0084)
   H2O + NAD + gamma-Glutamyl-gamma-aminobutyraldehyde <-> NADH + 2 H + gamma-Glutamyl-gamma-aminobutyrate  (cytosol)

59. RXN1099
   H2O + gamma-Glutamyl-gamma-aminobutyrate -> L-Glutamate + 4-Aminobutanoate  (cytosol)

60. gamma-glutamyl kinase (RXN0088)
   ATP + L-Glutamate -> ADP + L-Glutamyl5-phosphate  (cytosol)

61. gamma-glutamyl phosphate reductase (RXN0089)
   NADP + Orthophosphate + L-Glutamate5-semialdehyde <-> NADPH + H + L-Glutamyl5-phosphate  (cytosol)

62. bifunctional ornithine acetyltransferase/N-acetylglutamate synthase protein (RXN0094)
   L-Glutamate + N-Acetylornithine <-> L-Ornithine + N-Acetyl-L-glutamate  (cytosol)

63. acetylornithine deacetylase (RXN0100)
   H2O + N-Acetylornithine <-> Acetate + L-Ornithine  (cytosol)

64. aldehyde dehydrogenase (RXN0029)
   H2O + NAD + Acetaldehyde <-> NADH + Acetate + 2 H  (cytosol)

65. N-acetylglucosamine 6-phosphate deacetylase (RXN0045)
   H2O + N-Acetyl-D-glucosamine6-phosphate <-> Acetate + D-Glucosamine6-phosphate  (cytosol)

66. acetylornithine deacetylase (RXN0101)
   H2O + N-Acetyl-L-citrulline <-> Acetate + L-Citrulline  (cytosol)

67. citrate lyase (RXN0144)
   Citrate <-> Acetate + Oxaloacetate  (cytosol)

68. cystathionine gamma-synthase (RXN0165)
   O-Acetyl-L-homoserine + Selenocysteine <-> Acetate + H + Selenocystathionine  (cytosol)

69. O-acetylhomoserine sulfhydrylase (RXN0167)
   Thioredoxin + O-Acetyl-L-serine + Thiosulfate <-> Acetate + H + Sulfite + L-Cysteine + Thioredoxindisulfide  (cytosol)

70. UDP-3-O-[3-hydroxymyristoyl] N-acetylglucosamine deacetylase (RXN0453)
   H2O + UDP-3-O-(3-hydroxytetradecanoyl)-N-acetylglucosamine <-> Acetate + UDP-3-O-(3-hydroxytetradecanoyl)-D-glucosamine  (cytosol)

71. precorrin 6A synthase (RXN0644)
   S-Adenosyl-L-homocysteine + Acetate + H + Precorrin6X <-> H2O + S-Adenosyl-L-methionine + Precorrin5  (cytosol)

72. phosphatidylethanolamine N-methyltransferase / phosphatidyl-N-methylethanolamine N-methyltransferase (RXN0364)
   S-Adenosyl-L-methionine + Phosphatidylethanolamine <-> S-Adenosyl-L-homocysteine + Phosphatidyl-N-methylethanolamine  (cytosol)

73. phosphatidylethanolamine N-methyltransferase / phosphatidyl-N-methylethanolamine N-methyltransferase (RXN0365)
   S-Adenosyl-L-methionine + Phosphatidyl-N-methylethanolamine <-> S-Adenosyl-L-homocysteine + Phosphatidyl-N-dimethylethanolamine  (cytosol)

74. phosphatidylethanolamine N-methyltransferase / phosphatidyl-N-methylethanolamine N-methyltransferase (RXN0366)
   S-Adenosyl-L-methionine + Phosphatidyl-N-dimethylethanolamine <-> S-Adenosyl-L-homocysteine + Phosphatidylcholine  (cytosol)

75. S-adenosylmethionine-diacylgycerolhomoserine-N-methlytransferase (RXN0370)
   3 S-Adenosyl-L-methionine + Diacylglycerylhomoserine <-> 3 S-Adenosyl-L-homocysteine + Diacylglyceryl-N,N,N-trimethylhomoserine  (cytosol)

76. uroporphyrin-III C-methyltransferase (RXN0640)
   2 S-Adenosyl-L-methionine + H + UroporphyrinogenIII <-> 2 S-Adenosyl-L-homocysteine + Precorrin2  (cytosol)

77. precorrin-2 C20-methyltransferase (RXN0641)
   S-Adenosyl-L-methionine + Precorrin2 <-> S-Adenosyl-L-homocysteine + Precorrin3A  (cytosol)

78. precorrin-3 methyltransferase (RXN0642)
   S-Adenosyl-L-methionine + Precorrin3B <-> S-Adenosyl-L-homocysteine + H + Precorrin4  (cytosol)

79. precorrin-4 C11-methyltransferase (RXN0643)
   S-Adenosyl-L-methionine + Precorrin4 <-> S-Adenosyl-L-homocysteine + Precorrin5  (cytosol)

80. putative precorrin-6y C5,15-methyltransferase (RXN0646)
   2 S-Adenosyl-L-methionine + Precorrin6Y <-> CO2 + 2 S-Adenosyl-L-homocysteine + H + Precorrin8X  (cytosol)

81. Mg-protoporphyrin IX methyl transferase (RXN0662)
   S-Adenosyl-L-methionine + Magnesiumprotoporphyrin <-> S-Adenosyl-L-homocysteine + Magnesiumprotoporphyrinmonomethylester  (cytosol)

82. 3-demethylubiquinone-9 3-methyltransferase (RXN1023)
   S-Adenosyl-L-methionine + 2-Octaprenyl-6-hydroxyphenol <-> S-Adenosyl-L-homocysteine + 2-Octaprenyl-6-methoxyphenol  (cytosol)

83. 2-octaprenyl-6-methoxy-1,4-benzoquinone methylase / demethylmenaquinone methyltransferase (RXN1025)
   S-Adenosyl-L-methionine + 2-Octaprenyl-6-methoxy-1,4-benzoquinone <-> S-Adenosyl-L-homocysteine + 2-Octaprenyl-3-methyl-6-methoxy-1,4-benzoquinone  (cytosol)

84. 3-demethylubiquinone-9 3-methyltransferase (RXN1028)
   S-Adenosyl-L-methionine + 2-Octaprenyl-3-methyl-5-hydroxy-6-methoxy-1,4-benzoquinone <-> S-Adenosyl-L-homocysteine + Ubiquinone  (cytosol)

85. 2-octaprenyl-3-methyl-6-methoxy-1,4-benzoquinol hydroxylase / 2-octaprenyl-6-methoxyphenol hydroxylase (RXN1026)
   NADPH + Oxygen + H + 2-Octaprenyl-3-methyl-6-methoxy-1,4-benzoquinone -> H2O + NADP + 2-Octaprenyl-3-methyl-5-hydroxy-6-methoxy-1,4-benzoquinone  (cytosol)

86. 2-octaprenyl-3-methyl-6-methoxy-1,4-benzoquinol hydroxylase / 2-octaprenyl-6-methoxyphenol hydroxylase (RXN1024)
   NADPH + Oxygen + 2-Octaprenyl-6-methoxyphenol -> H2O + NADP + H + 2-Octaprenyl-6-methoxy-1,4-benzoquinone  (cytosol)

87. magnesium-protoporphyrin IX monomethyl ester cyclase (RXN0663)
   NADPH + Oxygen + H + Magnesiumprotoporphyrinmonomethylester -> H2O + NADP + 13(1)-Hydroxy-magnesium-protoporphyrinIX13-monomethylester  (cytosol)

88. magnesium-protoporphyrin IX monomethyl ester cyclase (RXN0670)
   NADPH + Oxygen + H + 13(1)-Hydroxy-magnesium-protoporphyrinIX13-monomethylester -> 2 H2O + NADP + 13(1)-Oxo-magnesium-protoporphyrinIX13-monomethylester  (cytosol)

89. magnesium-protoporphyrin IX monomethyl ester cyclase (RXN0671)
   NADPH + Oxygen + 13(1)-Oxo-magnesium-protoporphyrinIX13-monomethylester -> 2 H2O + NADP + Divinylprotochlorophyllide  (cytosol)

90. bacteriochlorophyll synthase, 23 kDa subunit (BchJ) (RXN0635)
   NADPH + H + Divinylprotochlorophyllide <-> NADP + Protochlorophyllide  (cytosol)

91. protochlorophyllide reductase iron-sulfur ATP-binding protein (RXN0664)
   H2O + ATP + H + Reducedferredoxin + Protochlorophyllide <-> ADP + Orthophosphate + Chlorophyllidea + Oxidizedferredoxin  (cytosol)

92. bacteriochlorophyll/chlorophyll a synthase (RXN0624)
   Chlorophyllidea + Phytyldiphosphate <-> Diphosphate + Chlorophylla  (cytosol)

93. 2-vinyl bacteriochlorophyllide hydratase (RXN0669)
   H2O + Chlorophyllidea <-> 3-Hydroxyethylchlorophyllidea  (cytosol)

94. chlorophyllide reductase (RXN0673)
   H2O + ATP + H + Reducedferredoxin + 3-Hydroxyethylchlorophyllidea <-> ADP + Orthophosphate + Oxidizedferredoxin + 3-Hydroxyethylbacteriochlorophyllidea  (cytosol)

95. spheroidene monooxygenase (RXN0140)
   2 Oxygen + 4 H + 2 Reducedferredoxin + Spirilloxanthin <-> 3 H2O + 2 Oxidizedferredoxin + 2-Ketospirilloxanthin  (cytosol)

96. spheroidene monooxygenase (RXN0141)
   2 Oxygen + 4 H + 2 Reducedferredoxin + 2-Ketospirilloxanthin <-> 3 H2O + 2 Oxidizedferredoxin + 2,2'-Diketospirilloxanthin  (cytosol)

97. hydrogenase (RXN0446)
   Hydrogen + Oxidizedferredoxin <-> 2 H + Reducedferredoxin  (cytosol)

98. spheroidene monooxygenase (RXN0138)
   2 Oxygen + 4 H + 2 Reducedferredoxin + Spheroidene -> 3 H2O + 2 Oxidizedferredoxin + Spheroidenone  (cytosol)

99. nitrogenase molybdenum-iron protein beta chain (RXN0505)
   H2O + ATP + H + Reducedferredoxin + Acetylene <-> ADP + Orthophosphate + Oxidizedferredoxin + Ethylene  (cytosol)

100. NADPH-ferredoxin reductase (RXN0510)
   NADP + H + Reducedferredoxin <-> NADPH + Oxidizedferredoxin  (cytosol)

101. RXN0511
   NAD + H + Reducedferredoxin <-> NADH + Oxidizedferredoxin  (cytosol)

102. RXN0627
   Bacteriochlorophyllideb + 2 H + Reducedferredoxin <-> Bacteriochlorophyllidea + Oxidizedferredoxin  (cytosol)

103. bacteriochlorophyll/chlorophyll a synthase (RXN0626)
   Bacteriochlorophyllidea + Phytyldiphosphate <-> Diphosphate + Bacteriochlorophylla  (cytosol)

104. chlorophyll synthesis pathway, BchC (RXN0666)
   Oxidizedferredoxin + 3-Hydroxyethylbacteriochlorophyllidea <-> Bacteriochlorophyllidea + 2 H + Reducedferredoxin  (cytosol)

105. spheroidene monooxygenase (RXN0139)
   2 Oxygen + 4 H + 2 Reducedferredoxin + Hydroxyspheroidene -> 3 H2O + 2 Oxidizedferredoxin + Hydroxyspheroidenone  (cytosol)

106. chlorophyllide reductase (RXN0672)
   H2O + ATP + H + Chlorophyllidea + Reducedferredoxin <-> ADP + Orthophosphate + Oxidizedferredoxin + 3-Vinylbacteriochlorophyllidea  (cytosol)

107. putative selenocysteine lyase (RXN0838)
   H + Reducedferredoxin + Selenocysteine <-> L-Alanine + Selenide + Oxidizedferredoxin  (cytosol)

108. L-alanine dehydrogenase (RXN0001)
   H2O + NAD + L-Alanine <-> NADH + NH3 + Pyruvate + H  (cytosol)

109. L-alanine dehydrogenase (RXN0002)
   NADPH + NH3 + Pyruvate + H -> H2O + NADP + L-Alanine  (cytosol)

110. UDP-N-acetylmuramate--L-alanine ligase (RXN0575)
   ATP + L-Alanine + UDP-N-acetylmuramate <-> ADP + Orthophosphate + H + UDP-N-acetylmuramoyl-L-alanine  (cytosol)

111. UDP-N-acetylmuramoyl-L-alanyl-D-glutamate synthetase (RXN0576)
   ATP + D-Glutamate + UDP-N-acetylmuramoyl-L-alanine <-> ADP + Orthophosphate + H + UDP-N-acetylmuramoyl-L-alanyl-D-glutamate  (cytosol)

112. UDP-N-acetylmuramoylalanyl-D-glutamate--2,6-diaminopimelate ligase (RXN0577)
   ATP + meso-2,6-Diaminoheptanedioate + UDP-N-acetylmuramoyl-L-alanyl-D-glutamate <-> ADP + Orthophosphate + H + UDP-N-acetylmuramoyl-L-alanyl-D-gamma-glutamyl-meso-2,6-  (cytosol)

113. UDP-N-acetylmuramoyl-tripeptide--D-alanyl-D-alanine ligase (RXN0580)
   ATP + 3 H + D-Alanyl-D-alanine + UDP-N-acetylmuramoyl-L-alanyl-D-gamma-glutamyl-meso-2,6- <-> ADP + Orthophosphate + UDP-N-acetylmuramoyl-L-alanyl-D-glutamyl-6-carboxy-L-lysyl-D-alanyl-D-alanine  (cytosol)

114. phospho-N-acetylmuramoyl-pentapeptide-transferase (RXN0583)
   di-trans,poly-cis-Undecaprenylphosphate + UDP-N-acetylmuramoyl-L-alanyl-D-glutamyl-6-carboxy-L-lysyl-D-alanyl-D-alanine -> 4 H + UMP + Undecaprenyl-diphospho-N-acetylmuramoyl-L-alanyl-D-glutamyl-meso-  (cytosol)

115. phospho-N-acetylmuramoyl-pentapeptide-transferase (RXN0582)
   UDPMurAc(oyl-L-Ala-D-gamma-Glu-L-Lys-D-Ala-D-Ala) + di-trans,poly-cis-Undecaprenylphosphate <-> UMP + MurAc(oyl-L-Ala-D-gamma-Glu-L-Lys-D-Ala-D-Ala)-diphospho-  (cytosol)

116. 5-nucleotidase (RXN0783)
   H2O + UMP -> Orthophosphate + Uridine  (cytosol)

117. uridylate kinase (RXN0794)
   ATP + UMP <-> ADP + UDP  (cytosol)

118. uracil phosphoribosyltransferase (RXN0798)
   Diphosphate + UMP <-> Uracil + 5-Phospho-alpha-D-ribose1-diphosphate  (cytosol)

119. purine nucleoside phosphorylase (RXN0769)
   Orthophosphate + Deoxyuridine <-> Uracil + 2-Deoxy-D-ribose1-phosphate  (cytosol)

120. dihydropyrimidine dehydrogenase (RXN1076)
   NADP + 5,6-Dihydrouracil <-> NADPH + H + Uracil  (cytosol)

121. phosphopentomutase (RXN0565)
   2-Deoxy-D-ribose1-phosphate <-> 2-Deoxy-D-ribose5-phosphate  (cytosol)

122. deoxyribose phosphate aldolase (RXN0562)
   2-Deoxy-D-ribose5-phosphate <-> Acetaldehyde + D-Glyceraldehyde3-phosphate  (cytosol)

123. alcohol dehydrogenase class III (RXN0422)
   NAD + Ethanol <-> NADH + H + Acetaldehyde  (cytosol)

124. triosephosphate isomerase (RXN0351)
   D-Glyceraldehyde3-phosphate <-> Glyceronephosphate  (cytosol)

125. glycerol-3-phosphate dehydrogenase (RXN0362)
   FAD + sn-Glycerol3-phosphate <-> Glyceronephosphate + FADH2  (cytosol)

126. fructose-bisphosphate aldolase (RXN0555)
   D-Fructose1,6-bisphosphate <-> Glyceronephosphate + D-Glyceraldehyde3-phosphate  (cytosol)

127. fructose-bisphosphate aldolase (RXN0571)
   Sedoheptulose1,7-bisphosphate <-> Glyceronephosphate + D-Erythrose4-phosphate  (cytosol)

128. transketolase (RXN0553)
   D-Fructose6-phosphate + D-Glyceraldehyde3-phosphate <-> D-Xylulose5-phosphate + D-Erythrose4-phosphate  (cytosol)

129. xylulose kinase (RXN0544)
   ATP + D-Xylulose <-> ADP + H + D-Xylulose5-phosphate  (cytosol)

130. transketolase (RXN0554)
   D-Glyceraldehyde3-phosphate + Sedoheptulose7-phosphate <-> D-Ribose5-phosphate + D-Xylulose5-phosphate  (cytosol)

131. ribose-5-phosphate isomerase A (RXN0561)
   D-Ribose5-phosphate <-> D-Ribulose5-phosphate  (cytosol)

132. phosphoribulokinase (RXN0110)
   ATP + D-Ribulose5-phosphate <-> ADP + H + D-Ribulose1,5-bisphosphate  (cytosol)

133. ribulose bisophosphate carboxylase (RXN0109)
   H2O + CO2 + D-Ribulose1,5-bisphosphate -> 2 H + 2 3-Phospho-D-glycerate  (cytosol)

134. D-isomer specific 2-hydroxyacid dehydrogenase, NAD binding subunit (RXN0397)
   NAD + 3-Phospho-D-glycerate <-> NADH + H + 3-Phosphonooxypyruvate  (cytosol)

135. phosphoserine aminotransferase (RXN0395)
   2-Oxoglutarate + O-Phospho-L-serine <-> L-Glutamate + 3-Phosphonooxypyruvate  (cytosol)

136. bifunctional ornithine acetyltransferase/N-acetylglutamate synthase protein (RXN0095)
   Acetyl-CoA + L-Glutamate -> CoA + H + N-Acetyl-L-glutamate  (cytosol)

137. acetylglutamate kinase (RXN0096)
   ATP + N-Acetyl-L-glutamate -> ADP + N-Acetyl-L-glutamate5-phosphate  (cytosol)

138. N-acetyl-gamma-glutamyl-phosphate reductase (RXN0097)
   NADP + Orthophosphate + N-Acetyl-L-glutamate5-semialdehyde <-> NADPH + H + N-Acetyl-L-glutamate5-phosphate  (cytosol)

139. acetylornithine transaminase (RXN0099)
   2-Oxoglutarate + N-Succinyl-LL-2,6-diaminoheptanedioate <-> L-Glutamate + N-Succinyl-2-L-amino-6-oxoheptanedioate  (cytosol)

140. glutamate racemase (RXN0173)
   L-Glutamate <-> D-Glutamate  (cytosol)

141. branched chain amino acid: 2-keto-4-methylthiobutyrate aminotransferase (RXN0170)
   2-Oxoglutarate + D-Alanine <-> Pyruvate + D-Glutamate  (cytosol)

142. pyruvate dehydrogenase (RXN0421)
   NAD + CoA + Pyruvate -> NADH + CO2 + Acetyl-CoA  (cytosol)

143. bifunctional N-acetylglucosamine-1-phosphate uridyltransferase/glucosamine-1-phosphate acetyltransferase (RXN0042)
   Acetyl-CoA + alpha-D-Glucosamine1-phosphate -> CoA + H + N-Acetyl-alpha-D-glucosamine1-phosphate  (cytosol)

144. bifunctional N-acetylglucosamine-1-phosphate uridyltransferase/glucosamine-1-phosphate acetyltransferase (RXN0043)
   UTP + H + N-Acetyl-alpha-D-glucosamine1-phosphate <-> Diphosphate + UDP-N-acetyl-D-glucosamine  (cytosol)

145. UDP-N-acetylglucosamine acyltransferase (RXN0452)
   UDP-N-acetyl-D-glucosamine + (3R)-3-Hydroxytetradecanoyl-[acyl-carrierprotein] <-> H + Acyl-carrierprotein + UDP-3-O-(3-hydroxytetradecanoyl)-N-acetylglucosamine  (cytosol)

146. 3-oxoacyl-[acyl-carrier-protein] synthase III (RXN0248)
   Malonyl-[acyl-carrierprotein] + Acetyl-[acyl-carrierprotein] <-> CO2 + Acyl-carrierprotein + Acetoacetyl-[acp]  (cytosol)

147. 3-oxoacyl-[acyl-carrier-protein] synthase III (RXN0249)
   Acetyl-CoA + H + Acyl-carrierprotein <-> CoA + Acetyl-[acyl-carrierprotein]  (cytosol)

148. [Acyl-carrier-protein] S-malonyltransferase (RXN0272)
   Malonyl-CoA + Acyl-carrierprotein <-> CoA + Malonyl-[acyl-carrierprotein]  (cytosol)

149. 3-oxoacyl-[acyl-carrier-protein] synthase I (RXN0273)
   Malonyl-[acyl-carrierprotein] + Butyryl-[acp] <-> CO2 + Acyl-carrierprotein + 3-Oxohexanoyl-[acp]  (cytosol)

150. 3-oxoacyl-[acyl-carrier-protein] synthase I (RXN0274)
   Malonyl-[acyl-carrierprotein] + Hexanoyl-[acp] <-> CO2 + Acyl-carrierprotein + 3-Oxooctanoyl-[acp]  (cytosol)

151. 3-oxoacyl-[acyl-carrier-protein] synthase I (RXN0275)
   Malonyl-[acyl-carrierprotein] + Octanoyl-[acp] <-> CO2 + Acyl-carrierprotein + 3-Oxodecanoyl-[acp]  (cytosol)

152. 3-oxoacyl-[acyl-carrier-protein] synthase I (RXN0276)
   Malonyl-[acyl-carrierprotein] + Decanoyl-[acp] <-> CO2 + Acyl-carrierprotein + 3-Oxododecanoyl-[acp]  (cytosol)

153. 3-oxoacyl-[acyl-carrier-protein] synthase I (RXN0277)
   Malonyl-[acyl-carrierprotein] + Dodecanoyl-[acyl-carrierprotein] <-> CO2 + Acyl-carrierprotein + 3-Oxotetradecanoyl-[acp]  (cytosol)

154. 3-oxoacyl-[acyl-carrier-protein] synthase I (RXN0278)
   Malonyl-[acyl-carrierprotein] + Tetradecanoyl-[acp] <-> CO2 + Acyl-carrierprotein + 3-Oxohexadecanoyl-[acp]  (cytosol)

155. 3-oxoacyl-[acyl-carrier-protein] synthase I (RXN0279)
   Malonyl-[acyl-carrierprotein] + Hexadecanoyl-[acp] <-> CO2 + Acyl-carrierprotein + 3-Oxostearoyl-[acp]  (cytosol)

156. RXN0289
   H2O + Hexadecanoyl-[acp] <-> 2 H + Hexadecanoicacid + Acyl-carrierprotein  (cytosol)

157. long chain acyl-CoA synthetase (RXN0447)
   ATP + CoA + Hexadecanoicacid -> Diphosphate + AMP + Palmitoyl-CoA  (cytosol)

158. Acyl-CoA dehydrogenase (RXN0252)
   FAD + Palmitoyl-CoA <-> FADH2 + trans-Hexadec-2-enoyl-CoA  (cytosol)

159. enoyl-CoA hydratase (RXN0301)
   (S)-3-Hydroxyhexadecanoyl-CoA <-> H2O + trans-Hexadec-2-enoyl-CoA  (cytosol)

160. RXN1323
   ATP + CoA + Hexadecanoicacid -> Diphosphate + AMP + Acyl-CoA  (cytosol)

161. putative glycerol-3-phosphate acyltransferase PlsX (RXN0363)
   Acyl-CoA + sn-Glycerol3-phosphate <-> CoA + 1-Acyl-sn-glycerol3-phosphate  (cytosol)

162. phospholipid/glycerol acyltransferase (RXN0375)
   CoA + Phosphatidate <-> Acyl-CoA + 1-Acyl-sn-glycerol3-phosphate  (cytosol)

163. lipoate-protein ligase B (RXN0450)
   Octanoyl-[acp] + Apoprotein <-> H + Acyl-carrierprotein + ProteinN6-(octanoyl)lysine  (cytosol)

164. lipoate-protein ligase B (RXN0451)
   Apoprotein + Lipoyl-[acp] <-> H + Acyl-carrierprotein + ProteinN6-(lipoyl)lysine  (cytosol)

165. UDP-3-O-[3-hydroxymyristoyl] glucosamine N-acyltransferase (RXN0454)
   2 H + Acyl-carrierprotein + UDP-2,3-bis(3-hydroxytetradecanoyl)glucosamine <-> (3R)-3-Hydroxytetradecanoyl-[acyl-carrierprotein] + UDP-3-O-(3-hydroxytetradecanoyl)-D-glucosamine  (cytosol)

166. 3-oxoacyl-[acyl-carrier-protein] reductase (RXN0267)
   NADP + (3R)-3-Hydroxytetradecanoyl-[acyl-carrierprotein] <-> NADPH + H + 3-Oxotetradecanoyl-[acp]  (cytosol)

167. enoyl-ACP dehydratase (RXN0286)
   H2O + trans-Tetradec-2-enoyl-[acp] <-> (3R)-3-Hydroxytetradecanoyl-[acyl-carrierprotein]  (cytosol)

168. putative lipid A biosynthesis lauroyl acyltransferase (RXN0461)
   Di[3-deoxy-D-manno-octulosonyl]-lipidIV(A) + Dodecanoyl-[acyl-carrierprotein] <-> H + Lauroyl-KDO2-lipidIV(A) + Acyl-carrierprotein  (cytosol)

169. Lipopolysaccharide biosynthesis (RXN1353)
   3 H2O + 6 ATP + 2 UDP-glucose + Lauroyl-KDO2-lipidIV(A) + 2 Phosphatidylethanolamine + 3 CMP-3-deoxy-D-manno-octulosonate + 3 Sedoheptulose7-phosphate + Tetradecanoyl-[acp] -> 9 ADP + 3 Orthophosphate + 3 Diphosphate + 2 UDP + CMP + 11 H + 2 CDP + Acyl-carrierprotein + 2 1,2-Diacyl-sn-glycerol + LPS  (cytosol)